Pathway: Nitrogen metabolism - Haloquadratum walsbyi DSM 16790
KEGG pathway hwa00910
Organism: Haloquadratum walsbyi DSM 16790 (Prokaryotes > Archaea > Methanobacteriota > Haloquadratum)
Projected from a reference pathway through KEGG orthologs, so not all of it need apply to this organism.
Class: Metabolism > Energy metabolism

Assimilatory nitrate reduction, nitrate => ammonia (module M00531, complete in this genome)
1) Nitrate <=> Nitrite. Nitrite + Acceptor + H2O <=> Nitrate + Reduced acceptor (R00798, EC 1.7.99.-). Catalysed by assimilatory nitrate reductase catalytic subunit: nasA1 (HQ_2211A), nasA2 (HQ_2213A).
2) Nitrite => Ammonia. Ammonia + 2 H2O + 6 Oxidized ferredoxin <=> Nitrite + 6 Reduced ferredoxin + 6 H+ (R00790, EC 1.7.7.1). Catalysed by ferredoxin-nitrite reductase: nirA2 (HQ_1116A), nasD (HQ_2212A).

Further reactions
- Ammonia => L-Glutamine. ATP + L-Glutamate + Ammonia <=> ADP + Orthophosphate + L-Glutamine (R00253, EC 6.3.1.2). Catalysed by glutamine synthetase: glnA (HQ_3643A).
- L-Glutamine => L-Glutamate. 2 L-Glutamate + 2 Oxidized ferredoxin <=> L-Glutamine + 2-Oxoglutarate + 2 Reduced ferredoxin + 2 H+ (R00021, EC 1.4.7.1). Catalysed by glutamate synthase (ferredoxin): gltB (HQ_1714A).
- L-Glutamate <=> Ammonia. L-Glutamate + NAD+ + H2O <=> 2-Oxoglutarate + Ammonia + NADH + H+ (R00243, EC 1.4.1.3). Catalysed by glutamate dehydrogenase (NAD(P)+): gdhA (HQ_1880A).
- L-Glutamate <=> Ammonia. L-Glutamate + NADP+ + H2O <=> 2-Oxoglutarate + Ammonia + NADPH + H+ (R00248, EC 1.4.1.3). Catalysed by glutamate dehydrogenase (NAD(P)+): gdhA.
- CO2 => HCO3-. HCO3- + H+ <=> CO2 + H2O (R10092, EC 4.2.1.1). Catalysed by carbonic anhydrase: cynT (HQ_2046A).

Other genes on the map
- nasB (HQ_2210A): major facilitator superfamily transport protein (probable substrate nitrate/nitrite) [K02575]

Modules complete in this genome
- Assimilatory nitrate reduction, nitrate => ammonia (M00531)
